One subsystem of Lactobacillus helveticus DSM 20075 (Tjmoutinho/Lactobacillus), a genome-scale metabolic model of Lactobacillus helveticus DSM 20075 = CGMCC 1.1877: 6 reactions and 1 gene.
The model file names no subsystems; reactions are grouped by the subsystem or pathway that their identifiers have in BiGG, VMH, KEGG or MetaCyc, so a group may be only a fragment of its pathway.

1. hydroxycinnamoyl-CoA:anthocyanidin 3,5-diglucoside 5-O-glucoside-6'''-O-hydroxycinnamoyltransferase, EC 2.3.1.153
   4-Coumaroyl-CoA + Pelargonin ⇌ CoA + Pelargonidin 3-O-beta-D-glucoside 5-O-(6-coumaroyl-beta-D-glucoside)  (cytosol)
   Genes: 585520_._4_._peg_._405

2. hydroxycinnamoyl-CoA:anthocyanidin 3,5-diglucoside 5-O-glucoside-6'''-O-hydroxycinnamoyltransferase, EC 2.3.1.153
   Caffeoyl-CoA + Cyanin ⇌ CoA + Cyanidin 3-glucoside 5-caffeoylglucoside  (cytosol)
   Genes: 585520_._4_._peg_._405

3. hydroxycinnamoyl-CoA:anthocyanidin 3,5-diglucoside 5-O-glucoside-6'''-O-hydroxycinnamoyltransferase, EC 2.3.1.153
   Caffeoyl-CoA + Delphin ⇌ CoA + Delphinidin 3-glucoside 5-caffoyl-glucoside  (cytosol)
   Genes: 585520_._4_._peg_._405

4. hydroxycinnamoyl-CoA:anthocyanidin 3,5-diglucoside 5-O-glucoside-6'''-O-hydroxycinnamoyltransferase, EC 2.3.1.153
   4-Coumaroyl-CoA + Delphin ⇌ CoA + Delphinidin 3-O-beta-D-glucoside 5-O-(6-coumaroyl-beta-D-glucoside)  (cytosol)
   Genes: 585520_._4_._peg_._405

5. hydroxycinnamoyl-CoA:anthocyanidin 3,5-diglucoside 5-O-glucoside-6'''-O-hydroxycinnamoyltransferase, EC 2.3.1.153
   Caffeoyl-CoA + Pelargonin ⇌ CoA + Pelargonidin 3-glucoside 5-caffeoylglucoside  (cytosol)
   Genes: 585520_._4_._peg_._405

6. hydroxycinnamoyl-CoA:anthocyanidin 3,5-diglucoside 5-O-glucoside-6'''-O-hydroxycinnamoyltransferase, EC 2.3.1.153
   4-Coumaroyl-CoA + Cyanin ⇌ CoA + Cyanidin 3-O-beta-D-glucoside 5-O-(6-coumaroyl-beta-D-glucoside)  (cytosol)
   Genes: 585520_._4_._peg_._405

Subsystem: Anthocyanin biosynthesis